Organism: Mus musculus
Category: Metabolite Pathway / Metabolic

## Summary
A triglyceride (TG, triacylglycerol, TAG, or triacylglyceride) is an ester derived from glycerol and three fatty acids. Triglycerides are the main constituents of body fat in humans and other animals, as well as vegetable fat. They are also present in the blood to enable the bidirectional transference of adipose fat and blood glucose from the liver, and are a major component of human skin oils. (Wikipedia) De novo biosynthesis of triglycerides is also known as the phosphatidic acid pathway, and it is mainly associated with the liver and adipose tissue. All membrane-localized enzymes are coloured dark green in the image. First, dihydroxyacetone phosphate (or glycerone phosphate) from glycolysis is used by the cytosolic enzyme glycerol-3-phosphate dehydrogenase [NAD(+)] to synthesize sn-glycerol 3-phosphate. Second, the mitochondrial outer membrane enzyme glycerol-3-phosphate acyltransferase esterifies an acyl-group to the sn-1 position of sn-glycerol 3-phosphate to form 1-acyl-sn-glycerol 3-phosphate (lysophosphatidic acid or LPA). The next three steps are localized to the endoplasmic reticulum membrane. The enzyme 1-acyl-sn-glycerol-3-phosphate acyltransferase converts LPA into phosphatidic acid (1,2-diacyl-sn-glycerol 3-phosphate) by esterifying an acyl-group to the sn-2 position of the glycerol backbone. Next, magnesium-dependent phosphatidate phosphatase catalyzes the conversion of phosphatidic acid into diacylglycerol. Last, the enzyme diacylglycerol O-acyltransferase synthesizes triacylglycerol from diacylglycerol and a fatty acyl-CoA.

## Proteins
Glycerol-3-phosphate dehydrogenase [NAD(+)], cytoplasmic (Gpd1, P13707); Glycerol-3-phosphate dehydrogenase [NAD(+)], cytoplasmic (Gpd1, Q5DTS5); Glycerol-3-phosphate acyltransferase; 1-acyl-sn-glycerol-3-phosphate acyltransferase

## Genes in the diagram
Gpam, Agpat1, Lpin1, Dgat1

## Metabolites
Coenzyme A; DG(20:0/i-18:0/0:0); Dihydroxyacetone phosphate; Eicosanoyl-CoA; Glycerol 3-phosphate; Hydrogen Ion; Isooctadecanoyl-CoA; LysoPA(20:0/0:0); NAD; NADH; PA(20:0/i-18:0); Phosphate; Stearoyl-CoA; TG(20:0/i-18:0/18:0); Water

## Reactions among these elements
1. Dihydroxyacetone phosphate + NADH => Glycerol 3-phosphate + NAD; catalysed by Glycerol-3-phosphate dehydrogenase [NAD(+)], cytoplasmic (Gpd1)
2. Eicosanoyl-CoA + Glycerol 3-phosphate => Coenzyme A + LysoPA(20:0/0:0); catalysed by Glycerol-3-phosphate acyltransferase (Gpam)
3. LysoPA(20:0/0:0) + Isooctadecanoyl-CoA => Coenzyme A + PA(20:0/i-18:0); catalysed by 1-Acyl-sn-glycerol-3-phosphate acyltransferase (Agpat2)
4. PA(20:0/i-18:0) + Water => DG(20:0/i-18:0/0:0) + Phosphate; catalysed by Phosphatidate phosphatase (Lpin1)
5. DG(20:0/i-18:0/0:0) + Stearoyl-CoA => TG(20:0/i-18:0/18:0) + Coenzyme A; catalysed by Diacylglycerol O-acyltransferase

## References
PMID 3027100, PMID 3755721, PMID 3015943, PMID 1721057, PMID 16682971, PMID 16141072, PMID 9299423, PMID 14656967, PMID 15367102, PMID 11792863, PMID 11138012, PMID 9789033

Pathway: De Novo Triacylglycerol Biosynthesis TG(20:0/i-18:0/18:0) (SMP0140782)